A KEGG organism pathway
Organism: Mycolicibacillus koreensis (Prokaryotes > Bacteria > Actinomycetota > Mycolicibacillus) (part 7 of 7)
The steps and any description are KEGG's general ones. This genome's genes are matched to them by orthology.

Further reactions
- 3-Methoxytyramine <=> 3-Methoxy-4-hydroxyphenylacetaldehyde. 3-Methoxytyramine + H2O + Oxygen <=> 3-Methoxy-4-hydroxyphenylacetaldehyde + Hydrogen peroxide + Ammonia (R04890, EC 1.4.3.4). Catalysed by monoamine oxidase: aofH.
- Homovanillate <=> 3,4-Dihydroxyphenylacetate. S-Adenosyl-L-methionine + 3,4-Dihydroxyphenylacetate <=> S-Adenosyl-L-homocysteine + Homovanillate (R03304, EC 2.1.1.6). Catalysed by catechol O-methyltransferase: MKOR_01740.
- 5-Oxoproline <=> L-Glutamate. ATP + 5-Oxoproline + 2 H2O <=> ADP + Orthophosphate + L-Glutamate (R00251, EC 3.5.2.9). Catalysed by 5-oxoprolinase (ATP-hydrolysing): oplA (MKOR_28190).
- Propanoate <=> Propanoyl-CoA. ATP + Propanoate + CoA <=> AMP + Diphosphate + Propanoyl-CoA (R00925, EC 6.2.1.1). Catalysed by acetyl-CoA synthetase: MKOR_34640.
- Propanoate <=> Propanoyl phosphate. ATP + Propanoate <=> ADP + Propanoyl phosphate (R01353, EC 2.7.2.1). Catalysed by acetate kinase: ackA.
- D-Tagatose 6-phosphate <=> D-Tagatose 1,6-bisphosphate. D-Tagatose 6-phosphate + ATP <=> D-Tagatose 1,6-bisphosphate + ADP (R03236, EC 2.7.1.11). Catalysed by ATP-dependent phosphofructokinase / diphosphate-dependent phosphofructokinase: pfkA.
- myo-Inositol 4-phosphate <=> myo-Inositol. myo-Inositol 4-phosphate + H2O <=> myo-Inositol + Orthophosphate (R01186, EC 3.1.3.25). Catalysed by myo-inositol-1(or 4)-monophosphatase: impA, suhB.
- 4-Aminobutyraldehyde <=> 4-Aminobutanoate. 4-Aminobutyraldehyde + NADP+ + H2O <=> 4-Aminobutanoate + NADPH + H+ (R01986, EC 1.2.1.3). Catalysed by aldehyde dehydrogenase (NAD+): MKOR_28660, MKOR_36500, MKOR_37020.
- 4-Aminobutyraldehyde <=> 4-Aminobutanoate. 4-Aminobutyraldehyde + NAD+ + H2O <=> 4-Aminobutanoate + NADH + H+ (R02549, EC 1.2.1.3). Catalysed by aldehyde dehydrogenase (NAD+): MKOR_28660, MKOR_36500, MKOR_37020.
- L-Noradrenaline <=> 3,4-Dihydroxymandelaldehyde. L-Noradrenaline + H2O + Oxygen <=> 3,4-Dihydroxymandelaldehyde + Ammonia + Hydrogen peroxide (R02532, EC 1.4.3.4). Catalysed by monoamine oxidase: aofH.
- 3,4-Dihydroxymandelaldehyde <=> L-Adrenaline. L-Adrenaline + H2O + Oxygen <=> 3,4-Dihydroxymandelaldehyde + Methylamine + Hydrogen peroxide (R02919, EC 1.4.3.4). Catalysed by monoamine oxidase: aofH.
- L-Adrenaline <=> L-Metanephrine. S-Adenosyl-L-methionine + L-Adrenaline <=> S-Adenosyl-L-homocysteine + L-Metanephrine (R02920, EC 2.1.1.6). Catalysed by catechol O-methyltransferase: MKOR_01740.
- L-Metanephrine <=> 3-Methoxy-4-hydroxyphenylglycolaldehyde. L-Metanephrine + H2O + Oxygen <=> 3-Methoxy-4-hydroxyphenylglycolaldehyde + Hydrogen peroxide + Methylamine (R04894, EC 1.4.3.4). Catalysed by monoamine oxidase: aofH.
- 3,4-Dihydroxymandelaldehyde <=> 3,4-Dihydroxyphenylethyleneglycol. 3,4-Dihydroxyphenylethyleneglycol + NAD+ <=> 3,4-Dihydroxymandelaldehyde + NADH + H+ (R04880, EC 1.1.1.1). Catalysed by S-(hydroxymethyl)glutathione dehydrogenase / alcohol dehydrogenase: MKOR_29110, MKOR_36950; alcohol dehydrogenase, propanol-preferring: adhA.
- 3,4-Dihydroxyphenylethyleneglycol <=> 3-Methoxy-4-hydroxyphenylethyleneglycol. S-Adenosyl-L-methionine + 3,4-Dihydroxyphenylethyleneglycol <=> S-Adenosyl-L-homocysteine + 3-Methoxy-4-hydroxyphenylethyleneglycol (R04881, EC 2.1.1.6). Catalysed by catechol O-methyltransferase: MKOR_01740.
- 3,4-Dihydroxymandelate <=> 3-Methoxy-4-hydroxymandelate. S-Adenosyl-L-methionine + 3,4-Dihydroxymandelate <=> S-Adenosyl-L-homocysteine + 3-Methoxy-4-hydroxymandelate (R04887, EC 2.1.1.6). Catalysed by catechol O-methyltransferase: MKOR_01740.
- L-Noradrenaline <=> L-Normetanephrine. S-Adenosyl-L-methionine + L-Noradrenaline <=> S-Adenosyl-L-homocysteine + L-Normetanephrine (R02534, EC 2.1.1.6). Catalysed by catechol O-methyltransferase: MKOR_01740.
- L-Normetanephrine <=> 3-Methoxy-4-hydroxyphenylglycolaldehyde. L-Normetanephrine + H2O + Oxygen <=> 3-Methoxy-4-hydroxyphenylglycolaldehyde + Ammonia + Hydrogen peroxide (R04893, EC 1.4.3.4). Catalysed by monoamine oxidase: aofH.
- 3'-Phosphoadenylyl sulfate <=> Adenylyl sulfate. 3'-Phosphoadenylyl sulfate + H2O <=> Adenylyl sulfate + Orthophosphate (R00508, EC 3.1.3.7). Catalysed by 3'(2'), 5'-bisphosphate nucleotidase: cysQ (MKOR_06380); bifunctional oligoribonuclease and PAP phosphatase NrnA: MKOR_16180.
- UDP-L-arabinose <=> UDP-L-arabinofuranose (R09009, EC 5.4.99.9). Catalysed by UDP-galactopyranose mutase: glf.
- sn-Glycerol 3-phosphate <=> Glycerol. sn-Glycerol 3-phosphate + H2O <=> Glycerol + Orthophosphate (R00841, EC 3.1.3.21). Catalysed by glycerol-1-phosphatase: MKOR_01640.
- sn-Glycerol 3-phosphate <=> Glycerone phosphate. sn-Glycerol 3-phosphate + NAD+ <=> Glycerone phosphate + NADH + H+ (R00842, EC 1.1.1.94). Catalysed by glycerol-3-phosphate dehydrogenase (NAD(P)+): gpsA (MKOR_17440), gpsA2 (MKOR_24060).
- sn-Glycerol 3-phosphate <=> Glycerone phosphate. sn-Glycerol 3-phosphate + NADP+ <=> Glycerone phosphate + NADPH + H+ (R00844, EC 1.1.1.94). Catalysed by glycerol-3-phosphate dehydrogenase (NAD(P)+): gpsA, gpsA2.
- sn-Glycerol 3-phosphate <=> Glycerol. ATP + Glycerol <=> ADP + sn-Glycerol 3-phosphate (R00847, EC 2.7.1.30). Catalysed by glycerol kinase: glpK (MKOR_31770).
- sn-Glycerol 3-phosphate <=> Glycerone phosphate. sn-Glycerol 3-phosphate + FAD <=> Glycerone phosphate + FADH2 (R00848, EC 1.1.5.3). Catalysed by glycerol-3-phosphate dehydrogenase: glpD1 (MKOR_04660), glpD2 (MKOR_20920).
- Acylglycerone phosphate <=> O-Alkylglycerone phosphate. Acylglycerone phosphate + Long-chain alcohol <=> O-Alkylglycerone phosphate + Long-chain acid anion (R04311, EC 2.5.1.26). Catalysed by alkyldihydroxyacetonephosphate synthase: MKOR_04650, agpS (MKOR_30240).
- 1,2-Diacyl-sn-glycerol <=> Phosphatidate. ATP + 1,2-Diacyl-sn-glycerol <=> ADP + Phosphatidate (R02240, EC 2.7.1.107). Catalysed by diacylglycerol kinase (ATP): MKOR_04640.
- N-Acetyl-D-glucosamine 6-phosphate <=> D-Glucosamine 6-phosphate. N-Acetyl-D-glucosamine 6-phosphate + H2O <=> D-Glucosamine 6-phosphate + Acetate (R02059, EC 3.5.1.25). Catalysed by N-acetylglucosamine-6-phosphate deacetylase: nagA (MKOR_21190).
- CDP-diacylglycerol <=> Phosphatidylglycerophosphate. CDP-diacylglycerol + sn-Glycerol 3-phosphate <=> CMP + Phosphatidylglycerophosphate (R01801, EC 2.7.8.5). Catalysed by CDP-diacylglycerol---glycerol-3-phosphate 3-phosphatidyltransferase: pgsA_2 (MKOR_15560).
- CDP-diacylglycerol + Phosphatidylglycerol <=> Cardiolipin. Phosphatidylglycerol + CDP-diacylglycerol <=> Cardiolipin + CMP (R02030, EC 2.7.8.41). Catalysed by cardiolipin synthase (CMP-forming): MKOR_08200.
- D-Glucose 6-phosphate <=> D-Glucose. ATP + D-Glucose <=> ADP + D-Glucose 6-phosphate (R00299, EC 2.7.1.2). Catalysed by glucokinase: MKOR_23010.
- D-Glucose 6-phosphate <=> D-Fructose 6-phosphate (R00771, EC 5.3.1.9). Catalysed by glucose-6-phosphate isomerase: pgi.
- D-Glucose 6-phosphate <=> 1D-myo-Inositol 3-phosphate (R07324, EC 5.5.1.4). Catalysed by myo-inositol-1-phosphate synthase: MKOR_30860.
- Glutathione <=> Cys-Gly. Glutathione + H2O <=> Cys-Gly + L-Glutamate (R00494, EC 3.4.19.13). Catalysed by gamma-glutamyltranspeptidase / glutathione hydrolase: ggtA (MKOR_37090).
- Cys-Gly <=> Glycine + L-Cysteine. Cys-Gly + H2O <=> L-Cysteine + Glycine (R00899, EC 3.4.11.1, 3.4.11.2). Catalysed by leucyl aminopeptidase: pepA_1 (MKOR_05120); aminopeptidase N: pepN (MKOR_03020).
- Glutathione <=> (5-L-Glutamyl)-L-amino acid. Glutathione + L-Amino acid <=> Cys-Gly + (5-L-Glutamyl)-L-amino acid (R01262, EC 2.3.2.2). Catalysed by gamma-glutamyltranspeptidase / glutathione hydrolase: ggtA.
- R-S-Glutathione <=> R-S-Cysteinylglycine. R-S-Glutathione + H2O <=> R-S-Cysteinylglycine + L-Glutamate (R03916, EC 2.3.2.2). Catalysed by gamma-glutamyltranspeptidase / glutathione hydrolase: ggtA.
- R-S-Cysteinylglycine <=> S-Substituted L-cysteine. R-S-Cysteinylglycine + H2O <=> S-Substituted L-cysteine + Glycine (R04951, EC 3.4.11.1, 3.4.11.2). Catalysed by leucyl aminopeptidase: pepA_1; aminopeptidase N: pepN.
- Glutathione disulfide <=> Glutathione. Hydrogen peroxide + 2 Glutathione <=> Glutathione disulfide + 2 H2O (R00274, EC 1.11.1.9). Catalysed by glutathione peroxidase: MKOR_37200.
- L-Fuculose 1-phosphate <=> Glycerone phosphate. L-Fuculose 1-phosphate <=> Glycerone phosphate + (S)-Lactaldehyde (R02262, EC 4.1.2.17). Catalysed by L-fuculose-phosphate aldolase: MKOR_11210.
- Nitroalkane <=> Nitrite. Ethylnitronate + Oxygen + Reduced FMN <=> Acetaldehyde + Nitrite + FMN + H2O (R00025, EC 1.13.12.16). Catalysed by nitronate monooxygenase: MKOR_09970, MKOR_15880.
- L-Asparagine <=> L-Aspartate. L-Asparagine + H2O <=> L-Aspartate + Ammonia (R00485, EC 3.5.1.1). Catalysed by L-asparaginase: MKOR_09800.
- Nitrile <=> Ammonia. Nitrile + 2 H2O <=> Carboxylate + Ammonia (R00540, EC 3.5.5.1). Catalysed by nitrilase: MKOR_00640.
- L-Asparagine <=> L-Aspartate. ATP + L-Aspartate + L-Glutamine + H2O <=> AMP + Diphosphate + L-Asparagine + L-Glutamate (R00578, EC 6.3.5.4). Catalysed by asparagine synthase (glutamine-hydrolysing): asnB (MKOR_05230).
- ITP <=> IMP. ITP + H2O <=> IMP + Diphosphate (R00720, EC 3.6.1.66). Catalysed by XTP/dITP diphosphohydrolase: rdgB; XTP/dITP diphosphohydrolase: rdgB, mazG.
- ITP <=> IDP. ATP + IDP <=> ADP + ITP (R00722, EC 2.7.4.6). Catalysed by nucleoside-diphosphate kinase: ndk.
- Ethanol <=> Acetaldehyde. Ethanol + NADP+ <=> Acetaldehyde + NADPH + H+ (R00746, EC 1.1.1.2). Catalysed by alcohol dehydrogenase (NADP+): adhC2 (MKOR_18170).
- Ethanol <=> Acetaldehyde. Ethanol + NAD+ <=> Acetaldehyde + NADH + H+ (R00754, EC 1.1.1.1). Catalysed by S-(hydroxymethyl)glutathione dehydrogenase / alcohol dehydrogenase: MKOR_29110, MKOR_36950; alcohol dehydrogenase, propanol-preferring: adhA.
- Dolichyl phosphate D-mannose <=> GDP-mannose + Dolichyl phosphate. GDP-mannose + Dolichyl phosphate <=> GDP + Dolichyl phosphate D-mannose (R01009, EC 2.4.1.83). Catalysed by dolichol-phosphate mannosyltransferase: ppm1 (MKOR_06900).
- D-Ribose <=> D-Ribose 5-phosphate. ATP + D-Ribose <=> ADP + D-Ribose 5-phosphate (R01051, EC 2.7.1.15). Catalysed by ribokinase: rbsK (MKOR_03360).
- Butanal <=> Butanoyl-CoA. Butanal + CoA + NAD+ <=> Butanoyl-CoA + NADH + H+ (R01172, EC 1.2.1.10). Catalysed by acetaldehyde dehydrogenase: MKOR_35800, mhpF.
- O-Acetyl-L-homoserine <=> L-Homocysteine. O-Acetyl-L-homoserine + Hydrogen sulfide <=> L-Homocysteine + Acetate (R01287, EC 2.5.1.49). Catalysed by O-acetylhomoserine (thiol)-lyase: metC.
- Cob(I)alamin <=> Cobamide coenzyme. ATP + Cob(I)alamin <=> Triphosphate + Cobamide coenzyme (R01492, EC 2.5.1.17). Catalysed by cob(I)alamin adenosyltransferase: MKOR_01610; cob(I)alamin adenosyltransferase: cobO.
- Pyridoxal <=> Pyridoxamine. Pyridoxamine + H2O + Oxygen <=> Pyridoxal + Ammonia + Hydrogen peroxide (R01710, EC 1.4.3.5). Catalysed by pyridoxamine 5'-phosphate oxidase: pdxH.
- Pyridoxal <=> Pyridoxine. Pyridoxine + Oxygen <=> Pyridoxal + Hydrogen peroxide (R01711, EC 1.4.3.5). Catalysed by pyridoxamine 5'-phosphate oxidase: pdxH.
- (R)-S-Lactoylglutathione <=> (R)-Lactate. (R)-S-Lactoylglutathione + H2O <=> Glutathione + (R)-Lactate (R01736, EC 3.1.2.6). Catalysed by hydroxyacylglutathione hydrolase: MKOR_11250.
- O-Acetyl-L-homoserine <=> L-Homoserine. Acetyl-CoA + L-Homoserine <=> CoA + O-Acetyl-L-homoserine (R01776, EC 2.3.1.31). Catalysed by homoserine O-acetyltransferase/O-succinyltransferase: metX.
- O-Acetyl-L-homoserine <=> L-Homocysteine. O-Acetyl-L-homoserine + Thiosulfate + Thioredoxin + H+ <=> L-Homocysteine + Sulfite + Thioredoxin disulfide + Acetate (R02026). Catalysed by cystathionine gamma-synthase: MKOR_17310, metB; O-acetylhomoserine (thiol)-lyase: metC.
- Imidazole-4-acetaldehyde <=> Imidazole-4-acetate. Imidazole-4-acetaldehyde + NAD+ + H2O <=> Imidazole-4-acetate + NADH + H+ (R04065, EC 1.2.1.3). Catalysed by aldehyde dehydrogenase (NAD+): MKOR_28660, MKOR_36500, MKOR_37020.
- N-Methylhistamine <=> Methylimidazole acetaldehyde. N-Methylhistamine + H2O + Oxygen <=> Methylimidazole acetaldehyde + Ammonia + Hydrogen peroxide (R04674, EC 1.4.3.4). Catalysed by monoamine oxidase: aofH.
- Nicotinamide-beta-riboside <=> Nicotinamide. Nicotinamide-beta-riboside + Orthophosphate <=> Nicotinamide + alpha-D-Ribose 1-phosphate (R02294, EC 2.4.2.1). Catalysed by purine-nucleoside phosphorylase: punA.
- Nicotinamide D-ribonucleotide <=> NAD+. NAD+ + H2O <=> AMP + Nicotinamide D-ribonucleotide (R00103, EC 3.6.1.22, 3.6.1.9). Catalysed by NAD+ diphosphatase: nudC; nucleoside triphosphate diphosphatase: mazG.
- Nicotinamide D-ribonucleotide <=> NAD+. ATP + Nicotinamide D-ribonucleotide <=> Diphosphate + NAD+ (R00137, EC 2.7.7.18). Catalysed by nicotinate-nucleotide adenylyltransferase: nadD.
- Deoxycytidine <=> Deoxyuridine. Deoxycytidine + H2O <=> Deoxyuridine + Ammonia (R02485, EC 3.5.4.5). Catalysed by cytidine deaminase: cdd.
- Deoxyuridine <=> Uracil. Deoxyuridine + Orthophosphate <=> Uracil + 2-Deoxy-D-ribose 1-phosphate (R02484, EC 2.4.2.4, 2.4.2.1). Catalysed by thymidine phosphorylase: deoA; purine-nucleoside phosphorylase: punA.
- beta-D-Fructose 6-phosphate <=> alpha-D-Glucose 6-phosphate. alpha-D-Glucose 6-phosphate <=> beta-D-Fructose 6-phosphate (R02740, EC 5.3.1.9). Catalysed by glucose-6-phosphate isomerase: pgi.
- 2-Deoxy-D-ribose 5-phosphate <=> D-Glyceraldehyde 3-phosphate. 2-Deoxy-D-ribose 5-phosphate <=> D-Glyceraldehyde 3-phosphate + Acetaldehyde (R01066, EC 4.1.2.4). Catalysed by deoxyribose-phosphate aldolase: deoC (MKOR_25440).
- 2-Deoxy-D-ribose 5-phosphate <=> Deoxyribose. 2-Deoxy-D-ribose 5-phosphate + ADP <=> Deoxyribose + ATP (R02750, EC 2.7.1.15). Catalysed by ribokinase: rbsK.
- 3-Oxoacyl-[acyl-carrier protein] <=> (3R)-3-Hydroxyacyl-[acyl-carrier protein]. (3R)-3-Hydroxyacyl-[acyl-carrier protein] + NADP+ <=> 3-Oxoacyl-[acyl-carrier protein] + NADPH + H+ (R02767, EC 1.1.1.100). Catalysed by 3-oxoacyl-[acyl-carrier protein] reductase: fabG2, MKOR_21940, MKOR_27400, fabG4.
- UDP-N-acetylmuramoyl-L-alanine <=> UDP-N-acetylmuramoyl-L-alanyl-D-glutamate. ATP + UDP-N-acetylmuramoyl-L-alanine + D-Glutamate <=> ADP + Orthophosphate + UDP-N-acetylmuramoyl-L-alanyl-D-glutamate (R02783, EC 6.3.2.9). Catalysed by UDP-N-acetylmuramoylalanine--D-glutamate ligase: murD (MKOR_05640).
- UDP-N-acetylmuramoyl-L-alanyl-gamma-D-glutamyl-L-lysine <=> UDPMurNAc(oyl-L-Ala-D-gamma-Glu-L-Lys-D-Ala-D-Ala). ATP + UDP-N-acetylmuramoyl-L-alanyl-gamma-D-glutamyl-L-lysine + D-Alanyl-D-alanine <=> ADP + Orthophosphate + UDPMurNAc(oyl-L-Ala-D-gamma-Glu-L-Lys-D-Ala-D-Ala) (R04573, EC 6.3.2.10). Catalysed by UDP-N-acetylmuramoyl-tripeptide--D-alanyl-D-alanine ligase: murF.
- UDPMurNAc(oyl-L-Ala-D-gamma-Glu-L-Lys-D-Ala-D-Ala) <=> MurAc(oyl-L-Ala-D-gamma-Glu-L-Lys-D-Ala-D-Ala)-diphospho-undecaprenol. UDPMurNAc(oyl-L-Ala-D-gamma-Glu-L-Lys-D-Ala-D-Ala) + di-trans,poly-cis-Undecaprenyl phosphate <=> UMP + MurAc(oyl-L-Ala-D-gamma-Glu-L-Lys-D-Ala-D-Ala)-diphospho-undecaprenol (R05629, EC 2.7.8.13). Catalysed by phospho-N-acetylmuramoyl-pentapeptide-transferase: mraY.
- MurAc(oyl-L-Ala-D-gamma-Glu-L-Lys-D-Ala-D-Ala)-diphospho-undecaprenol <=> Undecaprenyl-diphospho-N-acetylmuramoyl-(N-acetylglucosamine)-L-alanyl-gamma-D-glutamyl-L-lysyl-D-alanyl-D-alanine. MurAc(oyl-L-Ala-D-gamma-Glu-L-Lys-D-Ala-D-Ala)-diphospho-undecaprenol + UDP-N-acetyl-alpha-D-glucosamine <=> Undecaprenyl-diphospho-N-acetylmuramoyl-(N-acetylglucosamine)-L-alanyl-gamma-D-glutamyl-L-lysyl-D-alanyl-D-alanine + UDP (R05662, EC 2.4.1.227). Catalysed by UDP-N-acetylglucosamine--N-acetylmuramyl-(pentapeptide) pyrophosphoryl-undecaprenol N-acetylglucosamine transferase: murG, MKOR_11760.
- Undecaprenyl-diphospho-N-acetylmuramoyl-(N-acetylglucosamine)-L-alanyl-gamma-D-glutamyl-L-lysyl-D-alanyl-D-alanine <=> Undecaprenyl-diphospho-N-acetylmuramoyl-(N-acetylglucosamine)-L-alanyl-D-isoglutaminyl-L-lysyl-D-alanyl-D-alanine. ATP + Undecaprenyl-diphospho-N-acetylmuramoyl-(N-acetylglucosamine)-L-alanyl-gamma-D-glutamyl-L-lysyl-D-alanyl-D-alanine + Ammonia <=> ADP + Orthophosphate + Undecaprenyl-diphospho-N-acetylmuramoyl-(N-acetylglucosamine)-L-alanyl-D-isoglutaminyl-L-lysyl-D-alanyl-D-alanine (R05030, EC 6.3.5.13). Catalysed by lipid II isoglutaminyl synthase (glutamine-hydrolysing): cobQ2 (MKOR_32000); lipid II isoglutaminyl synthase (glutamine-hydrolysing): MKOR_31990.
- XTP <=> Xanthosine 5'-phosphate. XTP + H2O <=> Xanthosine 5'-phosphate + Diphosphate (R02720, EC 3.6.1.66). Catalysed by XTP/dITP diphosphohydrolase: rdgB.
- 5-Hydroxyindoleacetaldehyde <=> Serotonin. Serotonin + H2O + Oxygen <=> 5-Hydroxyindoleacetaldehyde + Ammonia + Hydrogen peroxide (R02908, EC 1.4.3.4). Catalysed by monoamine oxidase: aofH.
- Pantetheine <=> Pantetheine 4'-phosphate. ATP + Pantetheine <=> ADP + Pantetheine 4'-phosphate (R02971, EC 2.7.1.33). Catalysed by type I pantothenate kinase: coaA; type III pantothenate kinase: coaX.
- UDP-N-acetylmuramoyl-L-alanine <=> UDP-N-acetylmuramate. ATP + UDP-N-acetylmuramate + L-Alanine <=> ADP + Orthophosphate + UDP-N-acetylmuramoyl-L-alanine (R03193, EC 6.3.2.8). Catalysed by UDP-N-acetylmuramate--alanine ligase: murC (MKOR_05670).
- O-Acetyl-L-homoserine <=> L-Cystathionine. O-Acetyl-L-homoserine + L-Cysteine <=> L-Cystathionine + Acetate (R03217, EC 2.5.1.48). Catalysed by cystathionine gamma-synthase: MKOR_17310, metB.
- 4-Trimethylammoniobutanal <=> 4-Trimethylammoniobutanoate. 4-Trimethylammoniobutanal + NAD+ + H2O <=> 4-Trimethylammoniobutanoate + NADH + H+ (R03283, EC 1.2.1.3). Catalysed by aldehyde dehydrogenase (NAD+): MKOR_28660, MKOR_36500, MKOR_37020.
- 2-Carboxy-2,5-dihydro-5-oxofuran-2-acetate <=> 2-Oxo-2,3-dihydrofuran-5-acetate. 2-Carboxy-2,5-dihydro-5-oxofuran-2-acetate <=> 2-Oxo-2,3-dihydrofuran-5-acetate + CO2 (R03470, EC 4.1.1.44). Catalysed by 4-carboxymuconolactone decarboxylase: MKOR_37050.
- Cyanate <=> Carbamate. Cyanate + H+ + HCO3- <=> CO2 + Carbamate (R03546, EC 4.2.1.104). Catalysed by cyanate lyase: cynS (MKOR_23190).
- Carbamate <=> Carbamoyl phosphate. ATP + Carbamate <=> ADP + Carbamoyl phosphate (R01395, EC 6.3.5.5). Catalysed by carbamoyl-phosphate synthase large subunit: carB; carbamoyl-phosphate synthase small subunit: carA.
- D-Allose 6-phosphate <=> D-Allulose 6-phosphate (R09030, EC 5.3.1.6). Catalysed by ribose 5-phosphate isomerase B: rpiB.
- L-Selenocysteine <=> L-Alanine + Hydrogen selenide. L-Selenocysteine + Reduced acceptor <=> Hydrogen selenide + L-Alanine + Acceptor (R03599, EC 4.4.1.16). Catalysed by cysteine desulfurase / selenocysteine lyase: csd (MKOR_10250).
- Hydrogen selenide <=> Selenophosphoric acid. ATP + Hydrogen selenide + H2O <=> AMP + Selenophosphoric acid + Orthophosphate (R03595, EC 2.7.9.3). Catalysed by selenide, water dikinase: selD (MKOR_18770).
- Selenophosphoric acid <=> L-Selenocysteinyl-tRNA(Sec). L-Seryl-tRNA(Sec) + Selenophosphoric acid <=> L-Selenocysteinyl-tRNA(Sec) + Orthophosphate (R08219, EC 2.9.1.1). Catalysed by L-seryl-tRNA(Ser) seleniumtransferase: selA (MKOR_18800).
- Aminoacetone <=> Methylglyoxal. Aminoacetone + H2O + Oxygen <=> Methylglyoxal + Ammonia + Hydrogen peroxide (R02529, EC 1.4.3.4). Catalysed by monoamine oxidase: aofH.
- Phylloquinone <=> Phylloquinol. Phylloquinone + NADH + H+ <=> Phylloquinol + NAD+ (R03816, EC 1.6.5.2). Catalysed by NAD(P)H dehydrogenase (quinone): wrbA.
- Glutaminyl-tRNA <=> L-Glutamyl-tRNA(Gln). Glutaminyl-tRNA + L-Glutamate + Orthophosphate + ADP <=> L-Glutamyl-tRNA(Gln) + L-Glutamine + ATP + H2O (R03905, EC 6.3.5.7). Catalysed by aspartyl-tRNA(Asn)/glutamyl-tRNA(Gln) amidotransferase subunit A: gatA (MKOR_17890); aspartyl-tRNA(Asn)/glutamyl-tRNA(Gln) amidotransferase subunit B: gatB (MKOR_17840); aspartyl-tRNA(Asn)/glutamyl-tRNA(Gln) amidotransferase subunit C: gatC (MKOR_17900).
- 3-Hydroxyisovaleryl-CoA <=> 3-Methylcrotonyl-CoA. 3-Hydroxyisovaleryl-CoA <=> 3-Methylcrotonyl-CoA + H2O (R04137, EC 4.2.1.17). Catalysed by enoyl-CoA hydratase: MKOR_10200, echA17, echA8; 3-hydroxyacyl-CoA dehydrogenase / enoyl-CoA hydratase / 3-hydroxybutyryl-CoA epimerase: MKOR_00130, fadB.
- (2S,3S)-3-Hydroxy-2-methylbutanoyl-CoA <=> 2-Methylacetoacetyl-CoA. (2S,3S)-3-Hydroxy-2-methylbutanoyl-CoA + NAD+ <=> 2-Methylacetoacetyl-CoA + NADH + H+ (R04203, EC 1.1.1.35). Catalysed by 3-hydroxyacyl-CoA dehydrogenase / enoyl-CoA hydratase / 3-hydroxybutyryl-CoA epimerase: MKOR_00130, fadB.
- (2S,3S)-3-Hydroxy-2-methylbutanoyl-CoA <=> 2-Methylbut-2-enoyl-CoA. (2S,3S)-3-Hydroxy-2-methylbutanoyl-CoA <=> 2-Methylbut-2-enoyl-CoA + H2O (R04204, EC 4.2.1.17). Catalysed by enoyl-CoA hydratase: MKOR_10200, echA17, echA8; 3-hydroxyacyl-CoA dehydrogenase / enoyl-CoA hydratase / 3-hydroxybutyryl-CoA epimerase: MKOR_00130, fadB.
- 2-Methylbut-2-enoyl-CoA <=> (S)-2-Methylbutanoyl-CoA. (S)-2-Methylbutanoyl-CoA + Acceptor <=> 2-Methylbut-2-enoyl-CoA + Reduced acceptor (R03172, EC 1.3.8.5, 1.3.8.7). Catalysed by acyl-CoA dehydrogenase: MKOR_00160, acd_1, MKOR_06200, MKOR_18950, MKOR_19020, acd_2, fadE2, MKOR_33530, MKOR_36530, fadE13, MKOR_40670; short-chain 2-methylacyl-CoA dehydrogenase: MKOR_02780.
- 4-Hydroxyphenylethanol <=> 4-Hydroxyphenylacetaldehyde. 4-Hydroxyphenylethanol + NAD+ <=> 4-Hydroxyphenylacetaldehyde + NADH + H+ (R04304, EC 1.1.1.90). Catalysed by aryl-alcohol dehydrogenase: MKOR_00080.
- 3-(3-Hydroxyphenyl)propanoic acid <=> 3-(2,3-Dihydroxyphenyl)propanoate. 3-(3-Hydroxyphenyl)propanoic acid + Oxygen + NADH + H+ <=> 3-(2,3-Dihydroxyphenyl)propanoate + H2O + NAD+ (R06786, EC 1.14.13.127). Catalysed by 3-(3-hydroxy-phenyl)propionate hydroxylase: mhpA.
- Phenylpropanoate <=> cis-3-(Carboxy-ethyl)-3,5-cyclo-hexadiene-1,2-diol. Phenylpropanoate + Oxygen + NADH + H+ <=> cis-3-(Carboxy-ethyl)-3,5-cyclo-hexadiene-1,2-diol + NAD+ (R06782, EC 1.14.12.19). Catalysed by 3-phenylpropionate/trans-cinnamate dioxygenase ferredoxin reductase component: MKOR_05840, MKOR_07880, MKOR_28250.
- 5-Hydroxyindoleacetaldehyde <=> 5-Hydroxyindoleacetate. 5-Hydroxyindoleacetaldehyde + NAD+ + H2O <=> 5-Hydroxyindoleacetate + H+ + NADH (R04903, EC 1.2.1.3). Catalysed by aldehyde dehydrogenase (NAD+): MKOR_28660, MKOR_36500, MKOR_37020.
- 5-Hydroxykynurenamine <=> 4,6-Dihydroxyquinoline. 5-Hydroxykynurenamine + H2O + Oxygen <=> 4,6-Dihydroxyquinoline + Ammonia + Hydrogen peroxide + H2O (R04908, EC 1.4.3.4). Catalysed by monoamine oxidase: aofH.
- L-Selenocysteine <=> L-Selenocystathionine. O-Phosphorylhomoserine + L-Selenocysteine <=> L-Selenocystathionine + Orthophosphate (R04944, EC 2.5.1.48). Catalysed by cystathionine gamma-synthase: MKOR_17310, metB.
- L-Selenocystathionine <=> Selenohomocysteine. L-Selenocystathionine + H2O <=> Selenohomocysteine + Ammonia + Pyruvate (R04941, EC 4.4.1.13). Catalysed by cysteine-S-conjugate beta-lyase: MKOR_10020.
- Selenohomocysteine <=> L-Selenomethionine. Selenohomocysteine + 5-Methyltetrahydropteroyltri-L-glutamate <=> L-Selenomethionine + Tetrahydropteroyltri-L-glutamate (R09365, EC 2.1.1.13, 2.1.1.14). Catalysed by 5-methyltetrahydrofolate--homocysteine methyltransferase: MKOR_06430; 5-methyltetrahydropteroyltriglutamate--homocysteine methyltransferase: metE.
- L-Selenomethionine <=> Selenomethionyl-tRNA(Met). ATP + L-Selenomethionine + tRNA(Met) <=> AMP + Diphosphate + Selenomethionyl-tRNA(Met) (R04773, EC 6.1.1.10). Catalysed by methionyl-tRNA synthetase: metG (MKOR_39640).
- L-Selenocysteine <=> L-Selenocystathionine. O-Succinyl-L-homoserine + L-Selenocysteine <=> L-Selenocystathionine + Succinate (R04946, EC 2.5.1.48). Catalysed by cystathionine gamma-synthase: MKOR_17310, metB.
- trans-3-Chloroacrylic acid <=> trans-3-Chloroallyl aldehyde. trans-3-Chloroallyl aldehyde + H2O <=> trans-3-Chloroacrylic acid + 2 H+ (R05237, EC 1.2.1.3). Catalysed by aldehyde dehydrogenase (NAD+): MKOR_28660, MKOR_36500, MKOR_37020.
- trans-3-Chloroallyl aldehyde <=> trans-3-Chloro-2-propene-1-ol. trans-3-Chloro-2-propene-1-ol + NAD+ <=> trans-3-Chloroallyl aldehyde + NADH + H+ (R05233, EC 1.1.1.1). Catalysed by S-(hydroxymethyl)glutathione dehydrogenase / alcohol dehydrogenase: MKOR_29110, MKOR_36950; alcohol dehydrogenase, propanol-preferring: adhA.
- trans-3-Chloro-2-propene-1-ol <=> trans-1,3-Dichloropropene. trans-1,3-Dichloropropene + H2O <=> trans-3-Chloro-2-propene-1-ol + Hydrochloric acid (R05367, EC 3.8.1.5). Catalysed by haloalkane dehalogenase: dhmA1 (MKOR_23800).
- cis-3-Chloroacrylic acid <=> cis-3-Chloroallyl aldehyde. cis-3-Chloroallyl aldehyde + H2O <=> cis-3-Chloroacrylic acid + 2 H+ (R05238, EC 1.2.1.3). Catalysed by aldehyde dehydrogenase (NAD+): MKOR_28660, MKOR_36500, MKOR_37020.
- cis-3-Chloroallyl aldehyde <=> cis-3-Chloro-2-propene-1-ol. cis-3-Chloro-2-propene-1-ol + NAD+ <=> cis-3-Chloroallyl aldehyde + NADH + H+ (R05234, EC 1.1.1.1). Catalysed by S-(hydroxymethyl)glutathione dehydrogenase / alcohol dehydrogenase: MKOR_29110, MKOR_36950; alcohol dehydrogenase, propanol-preferring: adhA.
- cis-3-Chloro-2-propene-1-ol <=> cis-1,3-Dichloropropene. cis-1,3-Dichloropropene + H2O <=> cis-3-Chloro-2-propene-1-ol + Hydrochloric acid (R05368, EC 3.8.1.5). Catalysed by haloalkane dehalogenase: dhmA1.
- Chloroacetic acid <=> Chloroacetaldehyde. Chloroacetaldehyde + NAD+ + H2O <=> Chloroacetic acid + NADH + H+ (R05286, EC 1.2.1.3). Catalysed by aldehyde dehydrogenase (NAD+): MKOR_28660, MKOR_36500, MKOR_37020.
- 2-Chloroethanol <=> 1,2-Dichloroethane. 1,2-Dichloroethane + H2O <=> 2-Chloroethanol + Hydrochloric acid (R05284, EC 3.8.1.5). Catalysed by haloalkane dehalogenase: dhmA1.
- Adipyl-CoA <=> 5-Carboxy-2-pentenoyl-CoA. Adipyl-CoA + FAD <=> 5-Carboxy-2-pentenoyl-CoA + FADH2 (R06943, EC 1.3.99.-). Catalysed by acyl-CoA dehydrogenase: MKOR_02470.
- cis-2-Chloro-4-carboxymethylenebut-2-en-1,4-olide <=> 2-Chloromaleylacetate. cis-2-Chloro-4-carboxymethylenebut-2-en-1,4-olide + H2O <=> 2-Chloromaleylacetate (R05511, EC 3.1.1.45). Catalysed by carboxymethylenebutenolidase: MKOR_06860.
- Cobalt-precorrin 3 <=> Cobalt-precorrin 4. Cobalt-precorrin 3 + S-Adenosyl-L-methionine <=> Cobalt-precorrin 4 + S-Adenosyl-L-homocysteine (R05809, EC 2.1.1.131). Catalysed by precorrin-2 C20-methyltransferase / precorrin-3B C17-methyltransferase: MKOR_06760.
- 4-Fluoromuconolactone <=> 2-Maleylacetate. 4-Fluoromuconolactone + H2O <=> 2-Maleylacetate + Hydrofluoric acid (R08121, EC 3.1.1.45). Catalysed by carboxymethylenebutenolidase: MKOR_06860.
- (S)-2-Aminobutanoate <=> 2-Oxobutanoate. (S)-2-Aminobutanoate + 2-Oxoglutarate <=> 2-Oxobutanoate + L-Glutamate (R10991, EC 2.6.1.42). Catalysed by branched-chain amino acid aminotransferase: ilvE.
- (S)-2-Aminobutanoate <=> gamma-L-Glutamyl-L-2-aminobutyrate. ATP + L-Glutamate + (S)-2-Aminobutanoate <=> ADP + Orthophosphate + gamma-L-Glutamyl-L-2-aminobutyrate (R10993, EC 6.3.2.2). Catalysed by glutamate---cysteine ligase: egtA.
- Triacylated phosphatidyl-myo-inositol tetramannoside <=> Triacylated phosphatidyl-myo-inositol pentamannoside. beta-D-Mannosylphosphodecaprenol + Triacylated phosphatidyl-myo-inositol tetramannoside <=> Decaprenol phosphate + Triacylated phosphatidyl-myo-inositol pentamannoside (R11997, EC 2.4.1.-). Catalysed by alpha-1,2-mannosyltransferase: pimE (MKOR_40970).
- Bilirubin <=> Biliverdin. Bilirubin + Oxidised coenzyme F420-(gamma-Glu)n <=> Biliverdin + Reduced coenzyme F420-(gamma-Glu)n (R12481, EC 1.3.98.-). Catalysed by F420H(2)-dependent biliverdin reductase: MKOR_06680.
- 1,3,4,6-Tetrachloro-1,4-cyclohexadiene + H2O <=> 2,4,5-Trichloro-2,5-cyclohexadiene-1-ol + Hydrochloric acid (R05369, EC 3.8.1.5). Catalysed by haloalkane dehalogenase: dhmA1.
- 2,4,5-Trichloro-2,5-cyclohexadiene-1-ol + H2O <=> 2,5-Dichloro-2,5-cyclohexadiene-1,4-diol + Hydrochloric acid (R05370, EC 3.8.1.5). Catalysed by haloalkane dehalogenase: dhmA1.

Other genes on the map
- MKOR_36930: steroid Delta-isomerase [K01822; EC 5.3.3.1]
- MKOR_40250: steroid Delta-isomerase [K01822; EC 5.3.3.1]
- atpB (MKOR_01520): ATP synthase subunit a [K02108]
- atpF (MKOR_01540): ATP synthase subunit b [K02109]
- atpFH (MKOR_01550): ATP synthase subunit b-delta [K02109, K02113]
- MKOR_01530: hypothetical protein [K02110]
- atpA (MKOR_01560): ATP synthase subunit alpha [K02111; EC 7.1.2.2, 7.2.2.1]
- atpD (MKOR_01580): ATP synthase subunit beta [K02112; EC 7.1.2.2, 7.2.2.1]
- atpC (MKOR_01590): ATP synthase epsilon chain [K02114]
- atpG (MKOR_01570): ATP synthase gamma chain [K02115]
- ctaD_1 (MKOR_00580): putative cytochrome c oxidase subunit 1 [K02274; EC 7.1.1.9]
- ctaD_2 (MKOR_18140): putative cytochrome c oxidase subunit 1 [K02274; EC 7.1.1.9]
- ctaC (MKOR_05240): cytochrome c oxidase subunit 2 [K02275; EC 7.1.1.9]
- MKOR_05320: cytochrome b [K02276; EC 7.1.1.9]
- MKOR_14440: hypothetical protein [K02277; EC 7.1.1.9]
- pbpB (MKOR_05600): penicillin-binding protein PbpB [K03587; EC 3.4.16.4]
- MKOR_04250: pyridine nucleotide-disulfide oxidoreductase [K03885; EC 1.6.5.9]
- ndh (MKOR_08000): NADH dehydrogenase [K03885; EC 1.6.5.9]
- MKOR_39630: dehydrogenase [K03885; EC 1.6.5.9]
- qcrC (MKOR_05310): cytochrome bc1 complex cytochrome c subunit [K03889; EC 7.1.1.8]
- MKOR_05300: ubiquinol-cytochrome c reductase iron-sulfur subunit [K03890; EC 7.1.1.8]
- qcrB (MKOR_05290): cytochrome bc1 complex cytochrome b subunit [K03891; EC 7.1.1.8]
- pbpA (MKOR_31310): penicillin-binding protein A [K05364]
- MKOR_23880: putative terminal quinol oxidase, subunit I [K05908; EC 1.8.5.2]
- dacB2 (MKOR_17020): D-alanyl-D-alanine carboxypeptidase [K07258; EC 3.4.16.4]
- dacB1 (MKOR_21170): D-alanyl-D-alanine carboxypeptidase [K07258; EC 3.4.16.4]
- dacB (MKOR_34910): D-alanyl-D-alanine carboxypeptidase [K07259; EC 3.4.16.4, 3.4.21.-]
- aftA (MKOR_33010): arabinofuranosyltransferase AftA [K13686; EC 2.4.2.46]
- MKOR_32890: membrane protein [K13687; EC 2.4.2.-]
- MKOR_30620: putative cytochrome P450 [K21164]
- desA3 (MKOR_19890): NADPH-dependent stearoyl-CoA 9-desaturase [K22769; EC 1.14.19.-]
- MKOR_23660: fatty acid desaturase [K22769; EC 1.14.19.-]
- MKOR_29770: fatty acid desaturase [K22769; EC 1.14.19.-]
- MKOR_19900: NADPH oxidoreductase [K22770]
- MKOR_29780: oxidoreductase [K22770]
- ctaF (MKOR_05250): putative cytochrome c oxidase polypeptide 4 [K27109; EC 7.1.1.9]
- MKOR_20270: hypothetical protein [K27775]

This pathway is Metabolic pathways - Mycolicibacillus koreensis.
KEGG pathway mkr01100

Modules complete in this genome
- Valine/isoleucine biosynthesis, pyruvate => valine / 2-oxobutanoate => isoleucine (M00019)
- Serine biosynthesis, glycerate-3P => serine (M00020)
- Histidine biosynthesis, PRPP => histidine (M00026)
- Ornithine biosynthesis, glutamate => ornithine (M00028)
- De novo purine biosynthesis, PRPP + glutamine => IMP (M00048)
- Adenine ribonucleotide biosynthesis, IMP => ADP,ATP (M00049)
- Guanine ribonucleotide biosynthesis, IMP => GDP,GTP (M00050)
- Pyrimidine ribonucleotide biosynthesis, UMP => UDP/UTP,CDP/CTP (M00052)
- Ectoine biosynthesis, aspartate => ectoine (M00033)
- Deoxyribonucleotide biosynthesis, ADP/GDP/CDP/UDP => dATP/dGTP/dCTP/dUTP (M00053)
- beta-Oxidation, acyl-CoA synthesis (M00086)
- Succinate dehydrogenase, prokaryotes (M00149)
- Citrate cycle, first carbon oxidation, oxaloacetate => 2-oxoglutarate (M00010)
- Citrate cycle, second carbon oxidation, 2-oxoglutarate => oxaloacetate (M00011)
- Glycolysis, core module involving three-carbon compounds (M00002)
- Gluconeogenesis, oxaloacetate => fructose-6P (M00003)
- Pentose phosphate pathway (Pentose phosphate cycle) (M00004)
- PRPP biosynthesis, ribose-5P => PRPP (M00005)
- Pentose phosphate pathway, oxidative phase, glucose-6P => ribulose-5P (M00006)
- Glycolysis (Embden-Meyerhof pathway), glucose => pyruvate (M00001)
- NAD biosynthesis, aspartate => quinolinate => NAD (M00115)
- Pantothenate biosynthesis, valine/L-aspartate => pantothenate (M00119)
- Pentose phosphate pathway, non-oxidative phase, fructose-6P => ribose-5P (M00007)
- Citrate cycle (TCA cycle, Krebs cycle) (M00009)
- Proline biosynthesis, glutamate => proline (M00015)
- Lysine biosynthesis, succinyl-DAP pathway, aspartate => lysine (M00016)
- Methionine biosynthesis, aspartate => homoserine => methionine (M00017)
- Threonine biosynthesis, aspartate => homoserine => threonine (M00018)
- Coenzyme A biosynthesis, pantothenate => CoA (M00120)
- Cobalamin biosynthesis, cobyrinate a,c-diamide => cobalamin (M00122)
- Biotin biosynthesis, pimeloyl-ACP/CoA => biotin (M00123)
- Propanoyl-CoA metabolism, propanoyl-CoA => succinyl-CoA (M00741)
- Assimilatory sulfate reduction, sulfate => H2S (M00176)
- Cytochrome bc1 complex respiratory unit (M00151)
- Cytochrome c oxidase, prokaryotes (M00155)
- UDP-Glc biosynthesis, Glc => UDP-Glc (M00549)
- Glycine cleavage system (M00621)
- Galactose degradation, Leloir pathway, galactose => alpha-D-glucose-1P (M00632)
- UDP-Gal biosynthesis, Gal => UDP-Gal (M00554)
- Dissimilatory nitrate reduction, nitrate => ammonia (M00530)
- Isoleucine biosynthesis, threonine => 2-oxobutanoate => isoleucine (M00570)
- F-type ATPase, prokaryotes and chloroplasts (M00157)
- Phosphate acetyltransferase-acetate kinase pathway, acetyl-CoA => acetate (M00579)
- Leucine biosynthesis, 2-oxoisovalerate => 2-oxoisocaproate (M00432)
- Fatty acid biosynthesis, initiation (M00082)
- Fatty acid biosynthesis, elongation (M00083)
- Pyruvate oxidation, pyruvate => acetyl-CoA (M00307)
- beta-Oxidation (M00087)
- Phosphatidylethanolamine (PE) biosynthesis, PA => PS => PE (M00093)
- Arginine biosynthesis, ornithine => arginine (M00844)
- Siroheme biosynthesis, glutamyl-tRNA => siroheme (M00846)
- dTDP-L-Rha biosynthesis, Glc-1P => dTDP-L-Rha (M00793)
- Glycogen biosynthesis, glucose-1P => glycogen/starch (M00854)
- Lipoic acid biosynthesis, plants and bacteria, octanoyl-ACP => dihydrolipoyl-E2/H (M00881)
- Pyrimidine deoxyribonucleotide biosynthesis, UDP => dTTP (M00938)
- Heme biosynthesis, bacteria, glutamyl-tRNA => coproporphyrin III => heme (M00926)
- UDP-GlcNAc biosynthesis, prokaryotes, Fru-6P => UDP-GlcNAc (M00909)
- Pyridoxal phosphate biosynthesis, R5P + glyceraldehyde-3P + glutamine => pyridoxal-P (M00916)
- UDP-MurNAc biosynthesis, Fru-6P => UDP-MurNAc (M00995)
- Galactofuranan biosynthesis, decaprenyl phosphate + UDP-GlcNAc (+ dTDP-Rha/UDP-Galf) => GL-5 (M00888)
- Mycolic acid biosynthesis, meromycolic acid + alpha-carboxyacyl-CoA + trehalose => TMM => TDM/mAGP/GMM (M00887)
- UDP-Galf biosynthesis, UDP-Glc => UDP-Galf (M01004)
- Meromycolic acid biosynthesis, initiation and elongation FAS II (KasA) (M00885)
- Methylcitrate cycle (M00982)
- GDP-Man biosynthesis, Fru-6P => GDP-Man (M01000)
- Meromycolic acid biosynthesis, initiation and elongation FAS II (KasA and KasB) (M00886)
